Bacteroides_massiliensis_B846dnLKV334 (opencobra/cobratoolbox): Unassigned
Organism: Phocaeicola massiliensis
4 reactions and 4 genes.

1. Oxaloacetate Decarboxylase (OAADC), EC 1.1.1.38, 1.1.1.40, 4.1.1.3
   H+ + Oxaloacetate -> CO2 + pyruvate  (cytosol)
   Genes: g.29559.CDS.2745 or g.29559.CDS.2106

2. ATP:(R)-Glycerate 3-Phosphotransferase Ec:2.7.1.31 (r0339)
   ATP + D-glycerate -> 3-Phospho-D-glycerate + ADP + H+  (cytosol)
   Genes: g.29559.CDS.3553

3. Isocitrate:NADP+ Oxidoreductase (Decarboxylating) Ec:1.1.1.42 (r0422)
   Isocitrate + NADP+ <-> oxalatosuccinate(3-) + H+ + NADPH  (cytosol)
   Genes: g.29559.CDS.2762

4. Oxalosuccinate:NADP+ Oxidoreductase (Decarboxylating) Ec:1.1.1.42 (r0082)
   oxalatosuccinate(3-) + H+ -> 2-Oxoglutarate + CO2  (cytosol)
   Genes: g.29559.CDS.2762